One subsystem of AGORA 1.03 Cellulosilyticum lentocellum DSM 5427, a genome-scale metabolic model of Cellulosilyticum lentocellum DSM 5427: 15 reactions and 24 genes.

1. aspartate kinase, irreversible
   L-aspartate(1-) + ATP → 4-Phospho-L-aspartate + ADP  (cytosol)
   Genes: (g.2732.peg.1378 or g.2732.peg.10) or g.2732.peg.1515

2. aspartate-semialdehyde dehydrogenase, EC 1.2.1.11
   L-Aspartate 4-semialdehyde + NADP+ + phosphate ⇌ 4-Phospho-L-aspartate + H+ + NADPH  (cytosol)
   Genes: (g.2732.peg.2907 or g.2732.peg.3358) or (g.2732.peg.2907 or g.2732.peg.3358)

3. choline dehydrogenase, EC 1.1.1, 1.1.1.1
   Choline + NAD+ → betaine aldehyde + H+ + NADH  (cytosol)
   Genes: g.2732.peg.307 or g.2732.peg.2880 or g.2732.peg.3296 or g.2732.peg.2039

4. glycine cleavage complex, EC 2.1.2.10
   S-Aminomethyldihydrolipoylprotein + 5,6,7,8-Tetrahydrofolate → Dihydrolipolprotein + 5,10-Methylenetetrahydrofolate + Ammonium  (cytosol)
   Genes: g.2732.peg.3087

5. Glycine Hydroxymethyltransferase, Reversible, EC 2.1.2.1
   L-serine + 5,6,7,8-Tetrahydrofolate ⇌ Glycine + H2O + 5,10-Methylenetetrahydrofolate  (cytosol)
   Genes: g.2732.peg.1311

6. homoserine dehydrogenase (NADH)
   L-homoserine + NAD+ ⇌ L-Aspartate 4-semialdehyde + H+ + NADH  (cytosol)
   Genes: g.2732.peg.236 or g.2732.peg.236

7. homoserine dehydrogenase (NADPH), EC 1.1.1.3
   L-homoserine + NADP+ ⇌ L-Aspartate 4-semialdehyde + H+ + NADPH  (cytosol)
   Genes: g.2732.peg.236 or g.2732.peg.236

8. homoserine kinase, EC 2.7.1.39
   ATP + L-homoserine → ADP + H+ + O-phosphonato-L-homoserine(2-)  (cytosol)
   Genes: g.2732.peg.512

9. Threonine Synthase, EC 4.2.3.1
   H2O + O-phosphonato-L-homoserine(2-) → phosphate + L-threonine  (cytosol)
   Genes: g.2732.peg.1126

10. Threonine aldolase
   L-threonine → acetaldehyde + Glycine  (cytosol)
   Genes: g.2732.peg.1026

11. L-Threonine Deaminase, EC 4.3.1.19
   L-threonine → 2-Oxobutanoate + Ammonium  (cytosol)
   Genes: g.2732.peg.1720

12. 3-Phospho-D-glycerateNAD+ 2-oxidoreductase
   3-Phospho-D-glycerate + NAD+ ⇌ 3-phosphonatooxypyruvate(3-) + H+ + NADH  (cytosol)
   Genes: g.2732.peg.3401 or g.2732.peg.275

13. Phosphoserine Transaminase, EC 2.6.1.52
   3-phosphonatooxypyruvate(3-) + L-glutamate(1-) → 2-Oxoglutarate + O-Phospho-L-serine  (cytosol)
   Genes: g.2732.peg.367

14. Phosphoserine Phosphatase (L-Serine), EC 3.1.3.3
   H2O + O-Phospho-L-serine → phosphate + L-serine  (cytosol)
   Genes: g.2732.peg.3248 or g.2732.peg.1877 or g.2732.peg.473 or g.2732.peg.3379

15. L-Serine hydro-lyase (adding homocysteine)
   Hydrogen sulfide + L-serine → L-cysteine + H2O  (cytosol)
   Genes: g.2732.peg.612

Genes: g.2732.peg.2907, g.2732.peg.3358, g.2732.peg.1378, g.2732.peg.10, g.2732.peg.1515, g.2732.peg.307, g.2732.peg.2880, g.2732.peg.3296, g.2732.peg.2039, g.2732.peg.612, g.2732.peg.3087, g.2732.peg.1311, g.2732.peg.236, g.2732.peg.512, g.2732.peg.3401, g.2732.peg.275, g.2732.peg.367, g.2732.peg.3248, g.2732.peg.1877, g.2732.peg.473, g.2732.peg.3379, g.2732.peg.1026, g.2732.peg.1720, g.2732.peg.1126

Subsystem: Glycine, serine, alanine, and threonine metabolism